GCF_022693485.1 (pascalaldo/bigg_models_data): Exchange and demand reactions
Organism: an organism or community that the file does not name
4 reactions.

Boundary reactions, extracellular space, both ways: 5-Dehydro-D-gluconate; Acetoacetate; Propanoyl phosphate.

Boundary reactions, cytosol, leaves the system: Siroheme.